ModelinRefCondition_pgp184_6_9_12_15_c (bgoli/cbmpy-dev): genome-scale metabolic model of an organism or community that the file does not name
File ModelinRefCondition_pgp184_6_9_12_15_c.xml in the GitHub repository bgoli/cbmpy-dev.
Model "FAMESynFBAModel_5a03c09ddb57799ed03435916b9114e0" (cbmpy_fbc_model) generated with CBMPy (0.7.3.346) on Sun, 09 Oct 2016 21:54:33.

The model has 905 reactions, 817 metabolites and 0 genes. Metabolites by compartment: cytosol 696, periplasm 59, extracellular space 52, thylakoid lumen 10.
The model file names no subsystems; reactions are grouped by the subsystem or pathway that their identifiers have in BiGG, VMH, KEGG or MetaCyc, so a group may be only a fragment of its pathway.

Subsystems (reactions, genes):
- Cell Envelope Biosynthesis: 70, 0
- Cofactor and Prosthetic Group Biosynthesis: 67, 0
- Exchange and demand reactions: 61, 0
- Reactions with no subsystem: 47, 0
- Transport, Outer Membrane Porin: 44, 0
- Nucleotide Salvage Pathway: 40, 0
- Transport: 35, 0
- Arginine and proline metabolism: 34, 0
- Fatty acid biosynthesis: 30, 0
- Glycerophospholipid metabolism: 24, 0
- Transport, Inner Membrane: 23, 0
- Galactolipids metabolism: 23, 0
- Glycolysis / Gluconeogenesis: 22, 0
- Alternate Carbon Metabolism: 19, 0
- Tyrosine, Tryptophan, and Phenylalanine Metabolism: 19, 0
- tRNA charging: 19, 0
- Porphyrin and chlorophyll metabolism: 19, 0
- Purine and Pyrimidine Biosynthesis: 17, 0
- Oxidative Phosphorylation: 16, 0
- Valine, leucine, and isoleucine metabolism: 14, 0
- Carotenoid biosynthesis: 13, 0
- Pentose phosphate pathway: 12, 0
- Folate Metabolism: 12, 0
- Photosynthesis: 11, 0
- Inorganic Ion Transport and Metabolism: 11, 0
- Sulfolipid Biosynthesis: 10, 0
- Histidine metabolism: 10, 0
- Threonine and Lysine Metabolism: 10, 0
- Citric Acid Cycle: 7, 0
- Ubiquinone and other pterpenoids biosynthesis: 7, 0
- Alanine and Aspartate Metabolism: 6, 0
- Cysteine Metabolism: 6, 0
- Glutamate metabolism: 6, 0
- Lipopolysaccharide Biosynthesis / Recycling: 5, 0
- Pyruvate metabolism: 5, 0
- Glyoxylate and dicarboxylate metabolism: 5, 0
- Nitrogen metabolism: 5, 0
- Methionine Metabolism: 5, 0
- Vitamins and Cofactor Biosynthesis: 4, 0
- Riboflavin metabolism: 3, 0
- Starch and sucrose metabolism: 3, 0
- Fructose and mannose metabolism: 3, 0
- Terpenoid backbone biosynthesis: 3, 0
- Methylglyoxal Metabolism: 3, 0
- Anaplerotic Reactions: 3, 0
- Membrane Lipid Metabolism: 3, 0
- Peptidoglycan biosynthesis: 2, 0
- Vitamin B6 metabolism: 2, 0
- Butanoate metabolism: 2, 0
- Glyoxylate Metabolism: 2, 0
- Cofactor biosynthesis: Vitamin B12: 2, 0
- Heme Degradation: 2, 0
- PHB byosynthesis: 2, 0
- Nucleotides: 2, 0
- cyanophycin metabolism: 2, 0
- Central Metabolism: 2, 0
- Steroid biosynthesis: 2, 0
- Purine metabolism: 2, 0
- NAD Metabolism: 2, 0
- Pyrimidine metabolism: 2, 0
- Gluconeogenesis: 2, 0
- Glycine, serine, alanine, and threonine metabolism: 2, 0
- Polyprenyl Metabolism: 2, 0
- Glycogen and sucrose metabolism: 2, 0
- Tyrosine metabolism: 2, 0
- Folate biosynthesis: 2, 0
- Galactose metabolism: 2, 0
- Glutathione metabolism: 2, 0
- Glycine and Serine Metabolism: 2, 0
- Purine synthesis: 2, 0
- Transport: Thylakoid Membrane: 2, 0
- Nucleotide Metabolism: 1, 0
- Tetrahydrobiopterin: 1, 0
- ROS Detoxification: 1, 0
- Respiration: 1, 0
- Carbon fixation: 1, 0
- TCA cycle: 1, 0
- Amino Acid Metabolism: 1, 0
- Sulfur Cysteine and methionine metabolism: 1, 0
- Sterol Metabolism: 1, 0
- beta-Alanine metabolism: 1, 0
- Pyridoxine Metabolism: 1, 0
- Hydrogen production: 1, 0
- Phenylalanine metabolism: 1, 0
- Transport, Outer Membrane: 1, 0
- Cholesterol metabolism: 1, 0
- Thiamin Biosynthesis: 1, 0
- Thiamine metabolism: 1, 0
- CoA Biosynthesis: 1, 0
- Transport, extracellular: 1, 0
- Urea cycle/amino group metabolism: 1, 0
- Calvin cycle/Pentose phosphate pathway: 1, 0
- Biomass and maintenance functions: 1, 0
- IMP Biosynthesis: 1, 0
- Transport, ABC system: 1, 0
- Vitamin B12 metabolism: 1, 0
- COA SYNTHESIS: 1, 0
- Tryptophan metabolism: 1, 0
- Peptidoglycan Metabolism: 1, 0
- Cofactor and Prosthetic Group Biosynthesis, Porphyrin and Chlorophyll Metabolism: 1, 0
- Heme synthesis: 1, 0
- Inositol phosphate metabolism: 1, 0
- Terpenoid Biosynthesis: 1, 0
- Phenylalanine, tyrosine and tryptophan biosynthesis: 1, 0
- Glycerolipid metabolism: 1, 0
- Phylloquinone biosynthesis: 1, 0
- Glycine, serine and threonine metabolism: 1, 0
- Methionine and cysteine metabolism: 1, 0
- UREA CYCLE: 1, 0
- Photorespiration/Glyoxylate Degredation: 1, 0
- Aminosugar metabolism: 1, 0
- Carbohydrate Metabolism: 1, 0

Biomass reaction BiomassLipid: 0.13211 Digalactosyl-diacylglycerol(n-C16) + 0.009757 Digalactosyl-diacylglycerol(n-C16_1) + 0.00226 Digalactosyl-diacylglycerol(n-C18_0) + 0.002953 Digalactosyl-diacylglycerol(n-C18_1) + 0.002953 Digalactosyl-diacylglycerol(n-C18_1) + 0.033727 Digalactosyl-diacylglycerol(n-C18_2) + 0.073361 Digalactosyl-diacylglycerol(n-C18_3) + 0.000963 Digalactosyl-diacylglycerol(n-C18_3) + 0.00398 Digalactosyl-diacylglycerol(n-C18_4) + 0.192938 1,2-Diacyl-3-beta-D-galactosyl-sn-glycerol (n-C16) + 0.01123 1,2-Diacyl-3-beta-D-galactosyl-sn-glycerol (n-C16_1) + 0.000497 1,2-Diacyl-3-beta-D-galactosyl-sn-glycerol (n-C18_0) + 0.004602 1,2-Diacyl-3-beta-D-galactosyl-sn-glycerol (n-C18_1) + 0.004602 1,2-Diacyl-3-beta-D-galactosyl-sn-glycerol (n-C18_1) + 0.061434 1,2-Diacyl-3-beta-D-galactosyl-sn-glycerol (n-C18_2) + 0.091587 1,2-Diacyl-3-beta-D-galactosyl-sn-glycerol (n-C18_3) + 0.00046 1,2-Diacyl-3-beta-D-galactosyl-sn-glycerol (n-C18_3) + 0.002761 1,2-Diacyl-3-beta-D-galactosyl-sn-glycerol (n-C18_4) + 0.05087 Phosphatidylglycerol (dihexadecanoyl, n-C16_0) + 0.000867 Phosphatidylglycerol (dihexadec-9-enoyl, n-C16_1) + 0.001744 Phosphatidylglycerol (dioctadecanoyl, n-C18_0) + 0.003246 Phosphatidylglycerol (dioctadec-9-enoyl, n-C18_1) + 0.003246 Phosphatidylglycerol (dioctadec-enoyl, n-C18_1) + 0.032967 Phosphatidylglycerol (dioctadec-9-12-dienoyl, n-C18_2) + 6e-06 Phosphatidylglycerol (dioctadec-6-9-12-trienoyl, n-C18_3) + 0.008236 Phosphatidylglycerol (dioctadec-9-12-15-trienoyl, n-C18_3) + 6e-06 Phosphatidylglycerol (dioctadec-6-9-12-15-tetraenoyl, n-C18_4) + 0.151958 Sulfoquinovosyldiacylglycerol (n-C16_0) + 0.017555 Sulfoquinovosyldiacylglycerol (n-C16_1) + 0.003336 Sulfoquinovosyldiacylglycerol (n-C18_0) + 0.01952 Sulfoquinovosyldiacylglycerol (n-C18_1) + 0.01952 Sulfoquinovosyldiacylglycerol (n-C18_1) + 0.051887 Sulfoquinovosyldiacylglycerol (n-C18_2) + 0.001606 Sulfoquinovosyldiacylglycerol (n-C18_3) + 0.002224 Sulfoquinovosyldiacylglycerol (n-C18_3) + 6e-06 Sulfoquinovosyldiacylglycerol (n-C18_4) => Biomass Lipid

Biomass reaction BiomassProtein: 0.0849442 L-Alanine + 0.050423 L-Arginine + 0.0405602 L-Asparagine + 0.050323 L-Aspartate + 0.00996374 L-Cysteine + 0.0556556 L-Glutamine + 0.0605881 L-Glutamate + 0.0738726 Glycine + 0.018619 L-Histidine + 0.0628011 L-Isoleucine + 0.114131 L-Leucine + 0.0418688 L-Lysine + 0.0196255 L-Methionine + 0.040158 L-Phenylalanine + 0.0513274 L-Proline + 0.0580707 L-Serine + 0.0549512 L-Threonine + 0.0154991 L-Tryptophan + 0.0291865 L-Tyrosine + 0.0674315 L-Valine + 4.32 ATP + 4.32 H2O => 4.32 ADP + 4.32 Phosphate + 4.32 H+ + Biomass Protein